1249615.4 (emmamglass/PATHGENN): Citrate cycle (TCA cycle)
Organism: Mycobacterium tuberculosis K
12 reactions and 20 genes.
The model file names no subsystems; reactions are grouped by the subsystem or pathway that their identifiers have in BiGG, VMH, KEGG or MetaCyc, so a group may be only a fragment of its pathway.
Identifiers like mtu:Rv1553 are KEGG genes, often of other species, which seem to stand in for this genome's matching genes.

- Succinate + Q <=> Fumarate + QH2 in the cytosol. Complex_II (EC 1.3.5.1), encoded by mtu:Rv1553 or mbt:JTY_1580 or mtu:Rv1552 or mtu:Rv0247c or mtu:Rv0248c or fva:FV113G1_13620 or mtu:Rv1555 or caba:SBC2_75270.
- L-Malate <=> H2O + Fumarate in the cytosol. Fumarate Hydratase (EC 4.2.1.2), encoded by mtu:Rv1098c.
- ATP + CoA + Succinate <=> ADP + Phosphate + Succinyl-CoA in the cytosol. Succinate Thiokinase (EC 6.2.1.5), encoded by mtu:Rv0952 or mtu:Rv0951.
- Succinyl-CoA + Dihydrolipoamide-E <=> S-Succinyldihydrolipoamide-E + CoA in the cytosol. 2-oxoacid dehydrogenase family protein (EC 2.3.1.61), encoded by mtu:Rv2215.
- 3-Carboxy-1-hydroxypropyl-ThPP + Enzyme N6-(lipoyl)lysine <=> TPP + S-Succinyldihydrolipoamide-E in the cytosol. 2-oxoglutarate dehydrogenase E1 component, putative / oxoglutarate decarboxylase, putative / alpha-ketoglutaric dehydrogenase, putative (EC 1.2.4.2), encoded by bsd:BLASA_3982.
- 2-Oxoglutarate + TPP + H+ => 3-Carboxy-1-hydroxypropyl-ThPP + CO2 in the cytosol. 2-Oxoglutarate Dehydrogenase E1 Component, Putative / Oxoglutarate Decarboxylase, Putative / Alpha-Ketoglutaric Dehydrogenase, Putative (EC 1.2.4.2), encoded by bsd:BLASA_3982.
- NAD + L-Malate <=> NADH + Oxaloacetate + H+ in the cytosol. Malate Dehydrogenase (Nad) (EC 1.1.1.299, 1.1.1.37), encoded by mtu:Rv1240.
- H2O + Acetyl-CoA + Oxaloacetate => Citrate + CoA + H+ in the cytosol. Citrate Synthase (EC 2.3.3.1, 2.3.3.16, 2.3.3.3), encoded by mtu:Rv1131 or mte:CCDC5079_0821 or mtu:Rv0896.
- Citrate <=> H2O + cis-Aconitate in the cytosol. Aconitate Hydratase (EC 4.2.1.3, 4.2.1.4), encoded by hyf:DTO96_101282 or mte:CCDC5079_1371.
- cis-Aconitate + H2O <=> Isocitrate in the cytosol. Aconitate Hydratase, Cytoplasmic, Putative / Citrate Hydro-Lyase/Aconitase, Putative (EC 4.2.1.3), encoded by hyf:DTO96_101282 or mte:CCDC5079_1371.
- NADP + Isocitrate <=> NADPH + H+ + Oxalosuccinate in the cytosol. Isocitrate:Nadp+ Oxidoreductase (EC 1.1.1.42), encoded by mtu:Rv0066c.
- Oxalosuccinate + H+ => CO2 + 2-Oxoglutarate in the cytosol. IDH (ambiguous) (EC 1.1.1.42, 4.1.1.-), encoded by mtu:Rv0066c.